Achromobacter xylosoxidans GCA_000508285.1 (cristalzucsd/Achromobacter_xylosoxidans): Nucleotide Salvage Pathway
Organism: Achromobacter xylosoxidans
126 reactions and 59 genes.
The model file names no subsystems; reactions are grouped by the subsystem or pathway that their identifiers have in BiGG, VMH, KEGG or MetaCyc, so a group may be only a fragment of its pathway.

reaction | equation | compartment | EC | gene rule | PMID
NDP3: Nucleoside diphosphatase  GDP | GDP + H2O => H+ + Phosphate + GMP | cytoplasm | 3.6.1.6, 3.6.1.5, 3.6.1.42 | - | -
NTD9: 5'-nucleotidase (GMP) | GMP + H2O => Phosphate + Guanosine | cytoplasm | 3.1.3.5 | G_AHC44755__46__1 [AHC44755.1] or G_AHC47101__46__1 [AHC47101.1] | -
GSNK: Guanosine kinase | ATP + Guanosine => H+ + ADP + GMP | cytoplasm | 2.7.1.73 | - | -
GK1: Guanylate kinase (GMP:ATP) | ATP + GMP <=> ADP + GDP | cytoplasm | 2.7.4.8 | G_AHC47160__46__1 [AHC47160.1] | -
NDP7: Nucleoside diphosphatase  UDP | H2O + UDP => H+ + UMP + Phosphate | cytoplasm | 3.6.1.6, 3.6.1.5, 3.1.3.2, 3.6.1.9 | G_AHC48845__46__1 [AHC48845.1] or G_AHC46948__46__1 [AHC46948.1] | -
NTD2: 5'-nucleotidase (UMP) | UMP + H2O => Phosphate + Uridine | cytoplasm | 3.1.3.5 | G_AHC44755__46__1 [AHC44755.1] or G_AHC47101__46__1 [AHC47101.1] | -
PYNP2r: Pyrimidine-nucleoside phosphorylase (uracil) | Phosphate + Uridine <=> Alpha-D-Ribose 1-phosphate + Uracil | cytoplasm | 2.4.2.3, 2.4.2.2 | - | -
PUNP1: Purine-nucleoside phosphorylase (Adenosine) | Phosphate + Adenosine <=> Alpha-D-Ribose 1-phosphate + Adenine | cytoplasm | 2.4.2.1 | - | -
PUNP2: Purine-nucleoside phosphorylase (Deoxyadenosine) | Phosphate + Deoxyadenosine <=> 2-Deoxy-D-ribose 1-phosphate + Adenine | cytoplasm | 2.4.2.1 | - | -
DURIPP: Deoxyuridine phosphorylase | Deoxyuridine + Phosphate <=> 2-Deoxy-D-ribose 1-phosphate + Uracil | cytoplasm | 2.4.2.3, 2.4.2.1, 2.4.2.4, 2.4.2.2 | - | -
TMDPP: Thymidine phosphorylase | Phosphate + Thymidine <=> 2-Deoxy-D-ribose 1-phosphate + Thymine | cytoplasm | 2.4.2.4, 2.4.2.2 | - | -
UPPRT: Uracil phosphoribosyltransferase | Uracil + 5-Phospho-alpha-D-ribose 1-diphosphate => UMP + Diphosphate | cytoplasm | 2.4.2.9 | G_AHC49403__46__1 [AHC49403.1] | -
UMPK: UMP kinase | UMP + ATP <=> ADP + UDP | cytoplasm | 2.7.4.4, 2.7.4.22, 2.7.4.14 | G_AHC46955__46__1 [AHC46955.1] | -
DURADx: Dihydrouracil dehydrogenase (NAD) | Nicotinamide adenine dinucleotide + 5,6-dihydrouracil <=> H+ + Uracil + Nicotinamide adenine dinucleotide - reduced | cytoplasm | 1.3.1.1 | G_AHC45894__46__1 [AHC45894.1] | -
PYROX: Pyrimidine oxygenase | H+ + O2 + Uracil + Nicotinamide adenine dinucleotide - reduced => Ureidoacrylate peracid + Nicotinamide adenine dinucleotide | cytoplasm | - | G_AHC47427__46__1 [AHC47427.1] | -
ADPT: Adenine phosphoribosyltransferase | 5-Phospho-alpha-D-ribose 1-diphosphate + Adenine => Diphosphate + AMP | cytoplasm | 2.4.2.8, 2.4.2.7 | G_AHC50201__46__1 [AHC50201.1] | -
ADD: Adenine deaminase | H+ + H2O + Adenine => Ammonium + Hypoxanthine | cytoplasm | 3.5.4.2 | - | -
HXPRT: Hypoxanthine phosphoribosyltransferase (Hypoxanthine) | 5-Phospho-alpha-D-ribose 1-diphosphate + Hypoxanthine => IMP + Diphosphate | cytoplasm | 2.4.2.8 | - | -
NTD11: 5'-nucleotidase (IMP) | IMP + H2O => Phosphate + Inosine | cytoplasm | 3.1.3.5, 3.1.3.99 | G_AHC44755__46__1 [AHC44755.1] or G_AHC47101__46__1 [AHC47101.1] | -
PUNP5: Purine-nucleoside phosphorylase (Inosine) | Phosphate + Inosine <=> Alpha-D-Ribose 1-phosphate + Hypoxanthine | cytoplasm | 2.4.2.15, 2.4.2.1 | - | -
HXAND: Hypoxanthine dehydrogenase | Nicotinamide adenine dinucleotide + H2O + Hypoxanthine => H+ + Xanthine + Nicotinamide adenine dinucleotide - reduced | cytoplasm | 1.17.1.4 | G_AHC47784__46__1 [AHC47784.1] | -
XPPT: Xanthine phosphoribosyltransferase | Xanthine + 5-Phospho-alpha-D-ribose 1-diphosphate => Diphosphate + Xanthosine 5'-phosphate | cytoplasm | 2.4.2.8, 2.4.2.22 | G_AHC46460__46__1 [AHC46460.1] | -
NTD10: 5'-nucleotidase (XMP) | Xanthosine 5'-phosphate + H2O => Xanthosine + Phosphate | cytoplasm | 3.1.3.5 | G_AHC44755__46__1 [AHC44755.1] or G_AHC47101__46__1 [AHC47101.1] | -
XAND: Xanthine dehydrogenase | Xanthine + Nicotinamide adenine dinucleotide + H2O => H+ + Nicotinamide adenine dinucleotide - reduced + Urate | cytoplasm | 1.17.1.4 | G_AHC47784__46__1 [AHC47784.1] | -
INSK: Insosine kinase | ATP + Inosine => H+ + IMP + ADP | cytoplasm | 2.7.1.73 | - | -
URIK1: Uridine kinase  ATPUridine | ATP + Uridine => H+ + UMP + ADP | cytoplasm | 2.7.1.48, 2.7.1.213 | - | -
NTPTP2: Nucleoside triphosphate tripolyhydrolase | H2O + GTP => Inorganic triphosphate + Guanosine | cytoplasm | - | G_AHC50414__46__1 [AHC50414.1] | -
RNDR1: Ribonucleoside-diphosphate reductase (ADP) | ADP + Reduced thioredoxin => DADP + Oxidized thioredoxin + H2O | cytoplasm | 1.17.4.1 | G_AHC45125__46__1 [AHC45125.1] and G_AHC45124__46__1 [AHC45124.1] | -
NDPK8: Nucleoside-diphosphate kinase (ATP:dADP) | DADP + ATP <=> ADP + DATP | cytoplasm | 2.7.4.6 | G_AHC46446__46__1 [AHC46446.1] | -
DATPHs: DATP amine hydrolysis (spontaneous) | H+ + DATP + H2O => Ammonium + DITP(4-) | cytoplasm | - | none (spontaneous) | -
NTPP10: Nucleoside triphosphate pyrophosphorylase (ditp) | DITP(4-) + H2O => H+ + DIMP C10H12N4O7P + Diphosphate | cytoplasm | 3.6.1.66, 3.6.1.- | G_AHC47178__46__1 [AHC47178.1] | -
NTD12: 5'-nucleotidase (dIMP) | DIMP C10H12N4O7P + H2O => Phosphate + Deoxyinosine | cytoplasm | - | G_AHC47101__46__1 [AHC47101.1] | -
NTPP5: Nucleoside triphosphate pyrophosphorylase (datp) | DATP + H2O => H+ + Diphosphate + DAMP | cytoplasm | 3.6.1.19, 3.6.1.9 | G_AHC46948__46__1 [AHC46948.1] | -
NTD6: 5'-nucleotidase (dAMP) | H2O + DAMP => Phosphate + Deoxyadenosine | cytoplasm | 3.1.3.5, 3.1.3.89 | G_AHC47101__46__1 [AHC47101.1] | -
DADA: Deoxyadenosine deaminase | H+ + Deoxyadenosine + H2O => Ammonium + Deoxyinosine | cytoplasm | 3.5.4.4 | G_AHC48475__46__1 [AHC48475.1] | -
DADK: Deoxyadenylate kinase | ATP + DAMP <=> DADP + ADP | cytoplasm | 2.7.4.11, 2.7.4.13, 2.7.4.3 | G_AHC48369__46__1 [AHC48369.1] | -
RNDR4: Ribonucleoside-diphosphate reductase (UDP) | Reduced thioredoxin + UDP => DUDP + Oxidized thioredoxin + H2O | cytoplasm | 1.17.4.1 | G_AHC45125__46__1 [AHC45125.1] and G_AHC45124__46__1 [AHC45124.1] | -
NDPK6: Nucleoside-diphosphate kinase (ATP:dUDP) | DUDP + ATP <=> DUTP + ADP | cytoplasm | 2.7.4.6 | G_AHC46446__46__1 [AHC46446.1] | -
DUTPDP: DUTP diphosphatase | DUTP + H2O => H+ + Diphosphate + DUMP | cytoplasm | 3.6.1.-, 3.6.1.23, 3.6.1.9 | G_AHC48320__46__1 [AHC48320.1] or G_AHC46948__46__1 [AHC46948.1] | -
TMDS: Thymidylate synthase | 5,10-Methylenetetrahydrofolate + DUMP => DTMP + 7,8-Dihydrofolate | cytoplasm | 2.1.1.45 | G_AHC49829__46__1 [AHC49829.1] | -
NTD5: 5'-nucleotidase (dTMP) | DTMP + H2O => Phosphate + Thymidine | cytoplasm | 3.1.3.35, 3.1.3.89, 3.1.3.5 | G_AHC47101__46__1 [AHC47101.1] | -
TMDK1: Thymidine kinase (ATP:thymidine) | Thymidine + ATP => H+ + ADP + DTMP | cytoplasm | 2.7.1.145, 2.7.1.21 | G_AHC44997__46__1 [AHC44997.1] or G_AHC49762__46__1 [AHC49762.1] | -
DTMPK: DTMP kinase | ATP + DTMP <=> ADP + DTDP | cytoplasm | 2.7.4.13, 2.7.4.12, 2.7.4.9 | G_AHC46987__46__1 [AHC46987.1] | -
NDPK4: Nucleoside-diphosphate kinase (ATP:dTDP) | ATP + DTDP <=> ADP + DTTP | cytoplasm | 2.7.4.6 | G_AHC46446__46__1 [AHC46446.1] | -
NTPP7: Nucleoside triphosphate pyrophosphorylase (dttp) | DTTP + H2O => H+ + DTMP + Diphosphate | cytoplasm | 3.6.1.19, 3.6.1.9 | G_AHC46948__46__1 [AHC46948.1] | -
PYK6: RE2954 | Phosphoenolpyruvate + H+ + DTDP => DTTP + Pyruvate | cytoplasm | - | G_AHC45351__46__1 [AHC45351.1] | -
NTD1: 5'-nucleotidase (dUMP) | H2O + DUMP => Deoxyuridine + Phosphate | cytoplasm | 3.1.3.5, 3.1.3.89 | G_AHC44755__46__1 [AHC44755.1] or G_AHC47101__46__1 [AHC47101.1] | -
DURIK1: Deoxyuridine kinase (ATP:Deoxyuridine) | Deoxyuridine + ATP => H+ + ADP + DUMP | cytoplasm | 2.7.1.145, 2.7.1.21 | G_AHC47358__46__1 [AHC47358.1] | -
NTD4: 5'-nucleotidase (CMP) | H2O + CMP => Cytidine + Phosphate | cytoplasm | 3.1.3.5, 3.1.3.91 | G_AHC47101__46__1 [AHC47101.1] | -
CYTDK2: Cytidine kinase (GTP) | Cytidine + GTP => H+ + GDP + CMP | cytoplasm | 2.7.1.48, 2.7.1.213 | G_AHC46539__46__1 [AHC46539.1] | -
CYTDK1: ATP:cytidine 5'-phosphotransferase | Cytidine + ATP => H+ + ADP + CMP | cytoplasm | 2.7.1.48, 2.7.1.213 | - | -
NTD7: 5'-nucleotidase (AMP) | H2O + AMP => Phosphate + Adenosine | cytoplasm | 3.1.3.5 | G_AHC44755__46__1 [AHC44755.1] or G_AHC47101__46__1 [AHC47101.1] | -
ADA: Adenosine deaminase | H+ + Adenosine + H2O => Ammonium + Inosine | cytoplasm | 3.5.4.4 | G_AHC48475__46__1 [AHC48475.1] | -
ADNK1: Adenosine kinase | ATP + Adenosine => H+ + ADP + AMP | cytoplasm | 2.7.1.74, 2.7.1.20 | G_AHC48369__46__1 [AHC48369.1] | -
ADK1: Adenylate kinase | ATP + AMP <=> 2 ADP | cytoplasm | 2.7.4.3 | G_AHC48369__46__1 [AHC48369.1] | -
NDPK2: Nucleoside-diphosphate kinase (ATP:UDP) | ATP + UDP <=> ADP + UTP | cytoplasm | 2.7.4.6 | G_AHC46446__46__1 [AHC46446.1] | -
RNTR4c2: Ribonucleoside-triphosphate reductase (UTP) (flavodoxin) | 2 Flavodoxin reduced + 2 H+ + UTP => DUTP + H2O + 2 Flavodoxin semi oxidized | cytoplasm | - | G_AHC45897__46__1 [AHC45897.1] | -
NTPP8: Nucleoside triphosphate pyrophosphorylase (utp) | UTP + H2O => H+ + UMP + Diphosphate | cytoplasm | 3.6.1.8, 3.6.1.9 | G_AHC46948__46__1 [AHC46948.1] | -
NDPK1: Nucleoside-diphosphate kinase (ATP:GDP) | ATP + GDP <=> ADP + GTP | cytoplasm | 2.7.4.6 | G_AHC46446__46__1 [AHC46446.1] | -
ADPRDP: ADPribose diphosphatase | ADPribose + H2O => Alpha-D-Ribose 5-phosphate + 2 H+ + AMP | cytoplasm | 3.6.1.13 | G_AHC45514__46__1 [AHC45514.1] or G_AHC48422__46__1 [AHC48422.1] | -
AMPN: AMP nucleosidase | H2O + AMP => Alpha-D-Ribose 5-phosphate + Adenine | cytoplasm | 3.2.2.4 | G_AHC47169__46__1 [AHC47169.1] | -
CSND: Cytosine deaminase | H+ + H2O + Cytosine => Ammonium + Uracil | cytoplasm | 3.5.4.1 | G_AHC44515__46__1 [AHC44515.1] or G_AHC44515__46__1 [AHC44515.1] or G_AHC45728__46__1 [AHC45728.1] | -
AP5AH: Ap5A hydrolase | H2O + P1,P5-Bis(5'-adenosyl) pentaphosphate => 2 H+ + ADP + ATP | cytoplasm | 3.6.1.61 | G_AHC45095__46__1 [AHC45095.1] | -
ADNCYC: Adenylate cyclase | ATP => Diphosphate + CAMP | cytoplasm | 4.6.1.1 | G_AHC49761__46__1 [AHC49761.1] or G_AHC49761__46__1 [AHC49761.1] or G_AHC50183__46__1 [AHC50183.1] | -
PDE1: 3',5'-cyclic-nucleotide phosphodiesterase | H2O + CAMP => H+ + AMP | cytoplasm | 3.1.4.53, 3.1.4.17 | G_AHC44610__46__1 [AHC44610.1] or G_AHC44693__46__1 [AHC44693.1] | -
NTP3: Nucleoside-triphosphatase (GTP) | H2O + GTP => H+ + Phosphate + GDP | cytoplasm | 3.6.1.5, 3.6.5.5, 3.6.1.15, 3.6.5.3, 3.6.5.1, 3.6.5.2, 3.6.5.6, 3.6.5.4 | G_AHC46116__46__1 [AHC46116.1] or G_AHC44819__46__1 [AHC44819.1] or G_AHC50324__46__1 [AHC50324.1] or G_AHC46455__46__1 [AHC46455.1] | -
ADK3: Adentylate kinase (GTP) | GTP + AMP <=> ADP + GDP | cytoplasm | 2.7.4.10, 2.7.4.4 | G_AHC48369__46__1 [AHC48369.1] | -
GP4GH: Gp4G hydrolase | P1,P4-Bis(5'-guanosyl) tetraphosphate + H2O => 2 H+ + 2 GDP | cytoplasm | - | G_AHC45095__46__1 [AHC45095.1] | -
CYTK1: Cytidylate kinase (CMP) | ATP + CMP <=> ADP + CDP | cytoplasm | 2.7.4.25, 2.7.4.14 | G_AHC46082__46__1 [AHC46082.1] | -
CDPPH: CDP phosphohydrolase | H2O + CDP => H+ + Phosphate + CMP | cytoplasm | 3.6.1.6, 3.6.1.5 | - | -
RNDR3: Ribonucleoside-diphosphate reductase (CDP) | Reduced thioredoxin + CDP => Oxidized thioredoxin + H2O + DCDP | cytoplasm | 1.17.4.1 | G_AHC45125__46__1 [AHC45125.1] and G_AHC45124__46__1 [AHC45124.1] | -
NDPK7: Nucleoside-diphosphate kinase (ATP:dCDP) | ATP + DCDP <=> ADP + DCTP | cytoplasm | 2.7.4.6 | G_AHC46446__46__1 [AHC46446.1] | -
DCTPD: DCTP deaminase | H+ + DCTP + H2O => DUTP + Ammonium | cytoplasm | 3.5.4.13 | G_AHC49857__46__1 [AHC49857.1] | -
NTPP3: Nucleoside triphosphate pyrophosphorylase (dctp) | DCTP + H2O => H+ + Diphosphate + DCMP | cytoplasm | 3.6.1.9, 3.6.1.12, 3.6.1.65 | G_AHC46948__46__1 [AHC46948.1] | -
CYTK2: Cytidylate kinase (dCMP) | ATP + DCMP <=> ADP + DCDP | cytoplasm | 2.7.4.13, 2.7.4.14, 2.7.4.25 | G_AHC46082__46__1 [AHC46082.1] | -
NTD3: 5'-nucleotidase (dCMP) | DCMP + H2O => Phosphate + Deoxycytidine | cytoplasm | 3.1.3.5, 3.1.3.89 | G_AHC44755__46__1 [AHC44755.1] or G_AHC47101__46__1 [AHC47101.1] | -
NDPK3: Nucleoside-diphosphate kinase (ATP:CDP) | ATP + CDP <=> CTP + ADP | cytoplasm | 2.7.4.6 | G_AHC46446__46__1 [AHC46446.1] | -
NTP5: Nucleoside-triphosphatase (CTP) | CTP + H2O => H+ + Phosphate + CDP | cytoplasm | 3.6.1.5, 3.6.1.15 | G_AHC46116__46__1 [AHC46116.1] | -
RNDR3b: Ribonucleoside-diphosphate reductase (CDP) (glutaredoxin) | Glutaredoxin (reduced) + CDP => H2O + DCDP + Glutaredoxin (oxidized) | cytoplasm | - | G_AHC45125__46__1 [AHC45125.1] | -
PYK4: Pyruvate kinase(4) | Phosphoenolpyruvate + H+ + CDP => CTP + Pyruvate | cytoplasm | 2.7.1.40 | G_AHC45351__46__1 [AHC45351.1] | -
RNTR3c2: Ribonucleoside-triphosphate reductase (CTP) (flavodoxin) | 2 Flavodoxin reduced + 2 H+ + CTP => DCTP + H2O + 2 Flavodoxin semi oxidized | cytoplasm | - | G_AHC45897__46__1 [AHC45897.1] | -
NTPP4: Nucleoside triphosphate pyrophosphorylase (ctp) | CTP + H2O => H+ + Diphosphate + CMP | cytoplasm | 3.6.1.8, 3.6.1.9, 3.6.1.65 | G_AHC46948__46__1 [AHC46948.1] | -
NTD8pp: 5'-nucleotidase (dGMP) | H2O + DGMP => Deoxyguanosine + Phosphate | periplasm | 3.1.3.5, 3.1.3.89 | G_AHC44755__46__1 [AHC44755.1] or G_AHC47101__46__1 [AHC47101.1] | -
RNDR4b: Ribonucleoside-diphosphate reductase (UDP) (glutaredoxin) | Glutaredoxin (reduced) + UDP => DUDP + H2O + Glutaredoxin (oxidized) | cytoplasm | - | G_AHC45125__46__1 [AHC45125.1] | -
RNDR1b: Ribonucleoside-diphosphate reductase (ADP) (glutaredoxin) | ADP + Glutaredoxin (reduced) => DADP + H2O + Glutaredoxin (oxidized) | cytoplasm | - | (G_AHC45124__46__1 [AHC45124.1] and G_AHC45125__46__1 [AHC45125.1]) or (G_AHC47563__46__1 [AHC47563.1] and G_AHC47561__46__1 [AHC47561.1]) | -
RNDR2b: Ribonucleoside-diphosphate reductase (GDP) (glutaredoxin) | Glutaredoxin (reduced) + GDP => DGDP + H2O + Glutaredoxin (oxidized) | cytoplasm | - | (G_AHC45124__46__1 [AHC45124.1] and G_AHC45125__46__1 [AHC45125.1]) or (G_AHC47563__46__1 [AHC47563.1] and G_AHC47561__46__1 [AHC47561.1]) | -
NDPK5: Nucleoside-diphosphate kinase (ATP:dGDP) | DGDP + ATP <=> ADP + DGTP | cytoplasm | 2.7.4.6 | G_AHC46446__46__1 [AHC46446.1] | -
NTPTP1: Nucleoside triphosphate tripolyhydrolase | H2O + DGTP => Inorganic triphosphate + Deoxyguanosine | cytoplasm | 3.1.5.1 | G_AHC50414__46__1 [AHC50414.1] | -
NTPP1: Nucleoside triphosphate pyrophosphorylase (dgtp) | H2O + DGTP => H+ + Diphosphate + DGMP | cytoplasm | 3.6.1.-, 3.6.1.19, 3.6.1.9 | G_AHC46948__46__1 [AHC46948.1] | -
NTD8: 5'-nucleotidase (dGMP) | DGMP + H2O => Phosphate + Deoxyguanosine | cytoplasm | 3.1.3.5, 3.1.3.89 | G_AHC44755__46__1 [AHC44755.1] or G_AHC47101__46__1 [AHC47101.1] | -
DGK1: Deoxyguanylate kinase (dGMP:ATP) | ATP + DGMP <=> ADP + DGDP | cytoplasm | 2.7.4.13, 2.7.4.12, 2.7.4.8 | G_AHC47160__46__1 [AHC47160.1] | -
GUACYC: Guanylate cyclase | GTP => Diphosphate + 3',5'-Cyclic GMP | cytoplasm | 4.6.1.2, 4.6.1.1 | G_AHC49761__46__1 [AHC49761.1] or G_AHC49761__46__1 [AHC49761.1] or G_AHC50183__46__1 [AHC50183.1] | -
PDE4: 3',5'-cyclic-nucleotide phosphodiesterase | H2O + 3',5'-Cyclic GMP => H+ + GMP | cytoplasm | 3.1.4.35, 3.1.4.17 | G_AHC44610__46__1 [AHC44610.1] or G_AHC44693__46__1 [AHC44693.1] | -
ATPHs: ATP amine hydrolysis (spontaneous) | H+ + ATP + H2O => Ammonium + ITP | cytoplasm | 3.5.4.17, 3.5.4.18 | none (spontaneous) | -
ADK4: Adentylate kinase (ITP) | ITP + AMP <=> ADP + IDP | cytoplasm | - | G_AHC48369__46__1 [AHC48369.1] | -
NTP10: Nucleoside-triphosphatase (ITP) | H2O + ITP => H+ + Phosphate + IDP | cytoplasm | 3.6.1.5 | G_AHC46116__46__1 [AHC46116.1] | -
NTPP9: Nucleoside triphosphate pyrophosphorylase (itp) | H2O + ITP => H+ + IMP + Diphosphate | cytoplasm | 3.6.1.8, 3.6.1.-, 3.6.1.9 | G_AHC46948__46__1 [AHC46948.1] | -
NTD10pp: 5'-nucleotidase (XMP) | H2O + Xanthosine 5'-phosphate => Xanthosine + Phosphate | periplasm | 3.1.3.5 | G_AHC44755__46__1 [AHC44755.1] or G_AHC47101__46__1 [AHC47101.1] | -
NTD1pp: 5'-nucleotidase (dUMP) | DUMP + H2O => Deoxyuridine + Phosphate | periplasm | 3.1.3.5, 3.1.3.89 | G_AHC44755__46__1 [AHC44755.1] or G_AHC47101__46__1 [AHC47101.1] | -
NTD2pp: 5'-nucleotidase (UMP) | H2O + UMP => Uridine + Phosphate | periplasm | 3.1.3.5 | G_AHC44755__46__1 [AHC44755.1] or G_AHC47101__46__1 [AHC47101.1] | -
NTD3pp: 5'-nucleotidase (dCMP) | H2O + DCMP => Deoxycytidine + Phosphate | periplasm | 3.1.3.5, 3.1.3.89 | G_AHC44755__46__1 [AHC44755.1] or G_AHC47101__46__1 [AHC47101.1] | -
NTD4pp: 5'-nucleotidase (CMP) | H2O + CMP => Cytidine + Phosphate | periplasm | 3.1.3.5, 3.1.3.91 | G_AHC44755__46__1 [AHC44755.1] or G_AHC47101__46__1 [AHC47101.1] | -
NTD5pp: 5'-nucleotidase (dTMP) | H2O + DTMP => Thymidine + Phosphate | periplasm | 3.1.3.35, 3.1.3.89, 3.1.3.5 | G_AHC44755__46__1 [AHC44755.1] or G_AHC47101__46__1 [AHC47101.1] | -
NTD6pp: 5'-nucleotidase (dAMP) | H2O + DAMP => Phosphate + Deoxyadenosine | periplasm | 3.1.3.5, 3.1.3.89 | G_AHC44755__46__1 [AHC44755.1] or G_AHC47101__46__1 [AHC47101.1] | -
NTD7pp: 5'-nucleotidase (AMP) | H2O + AMP => Adenosine + Phosphate | periplasm | 3.1.3.5 | G_AHC44755__46__1 [AHC44755.1] or G_AHC47101__46__1 [AHC47101.1] | -
NTD9pp: 5'-nucleotidase (GMP) | H2O + GMP => Guanosine + Phosphate | periplasm | 3.1.3.5 | G_AHC44755__46__1 [AHC44755.1] or G_AHC47101__46__1 [AHC47101.1] | -
RNDR2: Ribonucleoside-diphosphate reductase (GDP) | GDP + Reduced thioredoxin => DGDP + Oxidized thioredoxin + H2O | cytoplasm | 1.17.4.1 | G_AHC45125__46__1 [AHC45125.1] and G_AHC45124__46__1 [AHC45124.1] | -
GUAPRT: Guanine phosphoribosyltransferase | Guanine + 5-Phospho-alpha-D-ribose 1-diphosphate => Diphosphate + GMP | cytoplasm | 2.4.2.8, 2.4.2.7, 2.4.2.22 | G_AHC46460__46__1 [AHC46460.1] or G_AHC50201__46__1 [AHC50201.1] | -
NTD11pp: 5'-nucleotidase (IMP) | H2O + IMP => Inosine + Phosphate | periplasm | 3.1.3.5, 3.1.3.99 | G_AHC44755__46__1 [AHC44755.1] or G_AHC47101__46__1 [AHC47101.1] | -
DGUNC: Diguanylate cyclase | 2 GTP => Cyclic diguanosine monophosphate + 2 Diphosphate | cytoplasm | - | G_AHC47332__46__1 [AHC47332.1] or G_AHC46210__46__1 [AHC46210.1] or G_AHC49646__46__1 [AHC49646.1] or G_AHC45060__46__1 [AHC45060.1] or G_AHC48560__46__1 [AHC48560.1] | -
LDGUNPD: Linear diguanylate phosphodiesterase | 5-Phosphoguanylyl(3->5)guanosine + H2O => H+ + 2 GMP | cytoplasm | - | G_AHC46732__46__1 [AHC46732.1] | -
RNTR1c2: Ribonucleoside-triphosphate reductase (ATP) (flavodoxin) | 2 Flavodoxin reduced + 2 H+ + ATP => DATP + H2O + 2 Flavodoxin semi oxidized | cytoplasm | - | G_AHC45897__46__1 [AHC45897.1] | -
RNTR2c2: Ribonucleoside-triphosphate reductase (GTP) (flavodoxin) | 2 Flavodoxin reduced + 2 H+ + GTP => H2O + 2 Flavodoxin semi oxidized + DGTP | cytoplasm | - | G_AHC45897__46__1 [AHC45897.1] | -
AP4AS: Ap4A synthetase | H+ + 2 ATP => Diphosphate + P1,P4-Bis(5'-adenosyl) tetraphosphate | cytoplasm | 2.7.7 | G_AHC48169__46__1 [AHC48169.1] | -
AP4AH: Ap4A hydrolase | H2O + P1,P4-Bis(5'-adenosyl) tetraphosphate => 2 H+ + 2 ADP | cytoplasm | 3.6.1.41 | G_AHC45095__46__1 [AHC45095.1] | -
POAACR: Peroxyaminoacrylate reductase | Nicotinamide adenine dinucleotide - reduced + Peroxyaminoacrylate => Nicotinamide adenine dinucleotide + H2O + 3-Aminoacrylate | cytoplasm | - | G_AHC49735__46__1 [AHC49735.1] | -
3AMACHYD: 3-aminoacrylate hydrolase | H+ + H2O + 3-Aminoacrylate => Ammonium + Malonate semialdehyde | cytoplasm | 3.5.1.- | G_AHC44994__46__1 [AHC44994.1] | -
MSAR: Malonic semialdehyde reductase | H+ + Malonate semialdehyde + Nicotinamide adenine dinucleotide phosphate - reduced => Nicotinamide adenine dinucleotide phosphate + 3-Hydroxypropanoate | cytoplasm | 1.1.1.298, 1.1.1.- | G_AHC44886__46__1 [AHC44886.1] | -
PYK2: Pyruvate kinase(2) | Phosphoenolpyruvate + H+ + UDP => UTP + Pyruvate | cytoplasm | 2.7.1.40 | G_AHC45351__46__1 [AHC45351.1] | -
PYK3: Pyruvate kinase(3) | Phosphoenolpyruvate + H+ + GDP => GTP + Pyruvate | cytoplasm | 2.7.1.40 | G_AHC45351__46__1 [AHC45351.1] | -
NNATr: Nicotinate-nucleotide adenylyltransferase | H+ + ATP + Nicotinate D-ribonucleotide <=> Diphosphate + Deamino-NAD+ | cytoplasm | 2.7.7.18, 2.7.7.1 | G_AHC46384__46__1 [AHC46384.1] | -
GTPHs: GTP amine hydrolysis (spontaneous) | H+ + H2O + GTP => XTP + Ammonium | cytoplasm | - | G_AHC50146__46__1 [AHC50146.1] | -
NTPP11: Nucleoside triphosphate pyrophosphorylase (xtp) | XTP + H2O => H+ + Diphosphate + Xanthosine 5'-phosphate | cytoplasm | 3.6.1.66, 3.6.1.- | G_AHC47178__46__1 [AHC47178.1] | -
NTPP6: Nucleoside triphosphate pyrophosphorylase (atp) | ATP + H2O => H+ + Diphosphate + AMP | cytoplasm | 3.6.1.8, 3.6.1.9 | G_AHC46948__46__1 [AHC46948.1] | -
NTPP2: Nucleoside triphosphate pyrophosphorylase (gtp) | H2O + GTP => H+ + Diphosphate + GMP | cytoplasm | 3.6.1.8, 3.6.1.-, 3.6.1.9 | G_AHC46948__46__1 [AHC46948.1] | -
CBMD: Carbamate deaminase | 2 H+ + Carbamate => Ammonium + CO2 | cytoplasm | 4.2.1.104, 3.5.1.110 | G_AHC48561__46__1 [AHC48561.1] | -

Genes: G_AHC46539__46__1, G_AHC46460__46__1, G_AHC46446__46__1, G_AHC48845__46__1, G_AHC46948__46__1, G_AHC50414__46__1, G_AHC45125__46__1, G_AHC45124__46__1, G_AHC49829__46__1, G_AHC44997__46__1, G_AHC49762__46__1, G_AHC48369__46__1, G_AHC44755__46__1, G_AHC47101__46__1, G_AHC46955__46__1, G_AHC47358__46__1, G_AHC49403__46__1, G_AHC50201__46__1, G_AHC48475__46__1, G_AHC45514__46__1, G_AHC48422__46__1, G_AHC47169__46__1, G_AHC49857__46__1, G_AHC44515__46__1, G_AHC45728__46__1, G_AHC45095__46__1, G_AHC49761__46__1, G_AHC50183__46__1, G_AHC46116__46__1, G_AHC44819__46__1, G_AHC50324__46__1, G_AHC46455__46__1, G_AHC46082__46__1, G_AHC47563__46__1, G_AHC47561__46__1, G_AHC47178__46__1, G_AHC48320__46__1, G_AHC44610__46__1, G_AHC44693__46__1, G_AHC47332__46__1, G_AHC46210__46__1, G_AHC49646__46__1, G_AHC45060__46__1, G_AHC48560__46__1, G_AHC46732__46__1, G_AHC45897__46__1, G_AHC45351__46__1, G_AHC48169__46__1, G_AHC49735__46__1, G_AHC46384__46__1, G_AHC47160__46__1, G_AHC45894__46__1, G_AHC46987__46__1, G_AHC50146__46__1, G_AHC44886__46__1, G_AHC44994__46__1, G_AHC47427__46__1, G_AHC48561__46__1, G_AHC47784__46__1